One subsystem of StreptococcusLutetiensis.mdl (vicru93/Community-scale-metabolic-modelling-in-AD), a genome-scale metabolic model of an organism or community that the file does not name: 26 reactions and 36 genes.
The model file names no subsystems; reactions are grouped by the subsystem or pathway that their identifiers have in BiGG, VMH, KEGG or MetaCyc, so a group may be only a fragment of its pathway.

1. 3-O-alpha-D-Galactosyl-1D-myo-inositol galactohydrolase, EC 3.2.1.22
   H2O + Galactinol <=> Galactose + L-Inositol  (cytosol)
   Genes: REF_Streptococcus_lutetiensis_RAST.CDS.186 and REF_Streptococcus_lutetiensis_RAST.CDS.186_mRNA
   KEGG R06093, R01194; MetaNetX MNXR99984

2. Epimelibiose galactohydrolase, EC 3.2.1.22
   H2O + Epimelibiose <=> Galactose + D-Mannose  (cytosol)
   Genes: REF_Streptococcus_lutetiensis_RAST.CDS.186 and REF_Streptococcus_lutetiensis_RAST.CDS.186_mRNA
   KEGG R01329, R06142; MetaNetX MNXR97918

3. melibiose galactohydrolase, EC 3.2.1.22
   H2O + Melibiose <=> D-Glucose + Galactose  (cytosol)
   Genes: REF_Streptococcus_lutetiensis_RAST.CDS.186 and REF_Streptococcus_lutetiensis_RAST.CDS.186_mRNA
   Rhea 28666; KEGG R06091, R01101; MetaNetX MNXR97317, MNXR140007

4. Galactosylglycerol galactohydrolase, EC 3.2.1.22
   H2O + Galactosylglycerol <=> Glycerol + Galactose  (cytosol)
   Genes: REF_Streptococcus_lutetiensis_RAST.CDS.186 and REF_Streptococcus_lutetiensis_RAST.CDS.186_mRNA
   KEGG R01104; MetaNetX MNXR138478, MNXR100115

5. ATP:D-galactose 1-phosphotransferase, EC 2.7.1.6
   ATP + Galactose => ADP + H+ + D-Galactose 1-phosphate  (cytosol)
   Genes: REF_Streptococcus_lutetiensis_RAST.CDS.193 and REF_Streptococcus_lutetiensis_RAST.CDS.193_mRNA
   KEGG R01092; MetaNetX MNXR99985

6. UTP:alpha-D-galactose-1-phosphate uridylyltransferase, EC 2.7.7.10
   UTP + D-Galactose 1-phosphate => PPi + UDP-galactose  (cytosol)
   Genes: REF_Streptococcus_lutetiensis_RAST.CDS.194 and REF_Streptococcus_lutetiensis_RAST.CDS.194_mRNA
   KEGG R00502; MetaNetX MNXR100014, MNXR138471

7. UDPglucose 4-epimerase, EC 5.1.3.2
   UDP-glucose <=> UDP-galactose  (cytosol)
   Genes: REF_Streptococcus_lutetiensis_RAST.CDS.195_mRNA and REF_Streptococcus_lutetiensis_RAST.CDS.680 and REF_Streptococcus_lutetiensis_RAST.CDS.680_mRNA and REF_Streptococcus_lutetiensis_RAST.CDS.195
   Rhea 22171; KEGG R00291; MetaNetX MNXR138907, MNXR105057

8. UDPglucose:alpha-D-galactose-1-phosphate uridylyltransferase, EC 2.7.7.12
   UDP-glucose + D-Galactose 1-phosphate <=> UDP-galactose + Glucose-1-phosphate  (cytosol)
   Genes: REF_Streptococcus_lutetiensis_RAST.CDS.194 and REF_Streptococcus_lutetiensis_RAST.CDS.194_mRNA
   KEGG R00955; MetaNetX MNXR138916, MNXR105090

9. ATP:D-galactose 1-phosphotransferase, EC 2.7.1.6
   ATP + alpha-D-Galactose <=> ADP + H+ + D-Galactose 1-phosphate  (cytosol)
   Genes: REF_Streptococcus_lutetiensis_RAST.CDS.193 and REF_Streptococcus_lutetiensis_RAST.CDS.193_mRNA
   Rhea 13556; KEGG R01092

10. Melibiitol galactohydrolase, EC 3.2.1.22
   H2O + Melibiitol <=> Galactose + Sorbitol  (cytosol)
   Genes: REF_Streptococcus_lutetiensis_RAST.CDS.186 and REF_Streptococcus_lutetiensis_RAST.CDS.186_mRNA
   KEGG R02926; MetaNetX MNXR101463

11. D-galactose 1-epimerase
   Galactose <=> alpha-D-Galactose  (cytosol)
   Genes: REF_Streptococcus_lutetiensis_RAST.CDS.133 and REF_Streptococcus_lutetiensis_RAST.CDS.133_mRNA
   KEGG R10619; MetaNetX MNXR113944

12. Stachyose fructohydrolase, EC 3.2.1.26
   H2O + Stachyose <=> D-Fructose + Manninotriose  (cytosol)
   Genes: (REF_Streptococcus_lutetiensis_RAST.CDS.1497_mRNA and REF_Streptococcus_lutetiensis_RAST.CDS.1497) or (REF_Streptococcus_lutetiensis_RAST.CDS.1419 and REF_Streptococcus_lutetiensis_RAST.CDS.155_mRNA and REF_Streptococcus_lutetiensis_RAST.CDS.155 and REF_Streptococcus_lutetiensis_RAST.CDS.1419_mRNA)
   KEGG R06101, R03635; MetaNetX MNXR139210

13. rxn03838, EC 3.2.1.22
   H2O + Manninotriose => Galactose + Melibiose  (cytosol)
   Genes: REF_Streptococcus_lutetiensis_RAST.CDS.186 and REF_Streptococcus_lutetiensis_RAST.CDS.186_mRNA
   KEGG R06096, R05549; MetaNetX MNXR101747

14. Protein-N(pai)-phosphohistidine:sugar N(pai)-phosphotransferase, EC 2.7.1.69
   LACT + Protein N-pros-phosphohistidine <=> Lactose-6-phosphate + Protein histidine  (cytosol)
   Genes: REF_Streptococcus_lutetiensis_RAST.CDS.181 and REF_Streptococcus_lutetiensis_RAST.CDS.180
   Rhea 42403; KEGG R06237, R04393; MetaNetX MNXR108863

15. Lactose 6-phosphate 6-phosphogalactohydrolase, EC 3.2.1.85
   H2O + Lactose-6-phosphate => beta-D-Glucose + 6-Phospho-D-galactose  (cytosol)
   Genes: REF_Streptococcus_lutetiensis_RAST.CDS.182 and REF_Streptococcus_lutetiensis_RAST.CDS.182_mRNA and REF_Streptococcus_lutetiensis_RAST.CDS.178_mRNA and REF_Streptococcus_lutetiensis_RAST.CDS.178
   Rhea 42407; KEGG R03256, R06110; MetaNetX MNXR108051

16. D-Galactose 6-phosphate ketol-isomerase, EC 5.3.1.26
   6-Phospho-D-galactose <=> D-Tagatose 6-phosphate  (cytosol)
   Genes: (REF_Streptococcus_lutetiensis_RAST.CDS.172 and REF_Streptococcus_lutetiensis_RAST.CDS.172_mRNA) or (REF_Streptococcus_lutetiensis_RAST.CDS.173 and REF_Streptococcus_lutetiensis_RAST.CDS.173_mRNA)
   Rhea 13036; KEGG R03240; MetaNetX MNXR108042

17. UTP:D-Tagatose 6-phosphate 1-phosphotransferase, EC 2.7.1.11
   UTP + D-Tagatose 6-phosphate => UDP + H+ + D-Tagatose 1,6-biphosphate  (cytosol)
   Genes: REF_Streptococcus_lutetiensis_RAST.CDS.720 and REF_Streptococcus_lutetiensis_RAST.CDS.720_mRNA
   KEGG R03238; MetaNetX MNXR108040

18. ATP:D-tagatose-6-phosphate 1-phosphotransferase, EC 2.7.1.144, 2.7.1.56, 2.7.1.11
   ATP + D-Tagatose 6-phosphate <=> ADP + H+ + D-Tagatose 1,6-biphosphate  (cytosol)
   Genes: (REF_Streptococcus_lutetiensis_RAST.CDS.720 and REF_Streptococcus_lutetiensis_RAST.CDS.720_mRNA) or (REF_Streptococcus_lutetiensis_RAST.CDS.174_mRNA and REF_Streptococcus_lutetiensis_RAST.CDS.174)
   Rhea 12423, 12421; KEGG R03236; MetaNetX MNXR102509

19. ITP:D-Tagatose 6-phosphate 1-phosphotransferase, EC 2.7.1.11
   ITP + D-Tagatose 6-phosphate <=> H+ + IDP + D-Tagatose 1,6-biphosphate  (cytosol)
   Genes: REF_Streptococcus_lutetiensis_RAST.CDS.720 and REF_Streptococcus_lutetiensis_RAST.CDS.720_mRNA
   KEGG R03239; MetaNetX MNXR108041

20. D-tagatose 1,6-bisphosphate D-glyceraldehyde-3-phosphate-lyase (glycerone-phosphate-forming), EC 4.1.2.40
   D-Tagatose 1,6-biphosphate <=> Glycerone-phosphate + Glyceraldehyde3-phosphate  (cytosol)
   Genes: REF_Streptococcus_lutetiensis_RAST.CDS.175 and REF_Streptococcus_lutetiensis_RAST.CDS.175_mRNA
   Rhea 22951, 22949; KEGG R01069; MetaNetX MNXR104798

21. CTP:D-Tagatose 6-phosphate 1-phosphotransferase, EC 2.7.1.11
   CTP + D-Tagatose 6-phosphate => H+ + CDP + D-Tagatose 1,6-biphosphate  (cytosol)
   Genes: REF_Streptococcus_lutetiensis_RAST.CDS.720 and REF_Streptococcus_lutetiensis_RAST.CDS.720_mRNA
   KEGG R03237; MetaNetX MNXR108039

22. N-Acetyl-D-galactosamine 6-phosphate amidohydrolase, EC 3.5.1.25
   H2O + N-Acetyl-D-galactosamine 6-phosphate <=> Acetate + D-Galactosamine 6-phosphate  (cytosol)
   Genes: REF_Streptococcus_lutetiensis_RAST.CDS.341_mRNA and REF_Streptococcus_lutetiensis_RAST.CDS.341
   Rhea 18152, 18150; KEGG R05168; MetaNetX MNXR109369

23. a-galactosidase (stachyose), EC 3.2.1.22
   H2O + Stachyose => Galactose + Melitose  (cytosol)
   Genes: REF_Streptococcus_lutetiensis_RAST.CDS.186 and REF_Streptococcus_lutetiensis_RAST.CDS.186_mRNA
   KEGG R03634, R06152; MetaNetX MNXR100010

24. Raffinose galactohydrolase, EC 3.2.1.22
   H2O + Melitose => Sucrose + Galactose  (cytosol)
   Genes: REF_Streptococcus_lutetiensis_RAST.CDS.186 and REF_Streptococcus_lutetiensis_RAST.CDS.186_mRNA
   KEGG R01103, R06070; MetaNetX MNXR103419

25. sucrose glucohydrolase, EC 3.2.1.10, 3.2.1.20, 3.2.1.48
   H2O + Sucrose => D-Glucose + D-Fructose  (cytosol)
   Genes: REF_Streptococcus_lutetiensis_RAST.CDS.1497_mRNA and REF_Streptococcus_lutetiensis_RAST.CDS.1419 and REF_Streptococcus_lutetiensis_RAST.CDS.1497 and REF_Streptococcus_lutetiensis_RAST.CDS.155_mRNA and REF_Streptococcus_lutetiensis_RAST.CDS.1419_mRNA and REF_Streptococcus_lutetiensis_RAST.CDS.155
   KEGG R00801, R06087; MetaNetX MNXR138841

26. Raffinose fructohydrolase, EC 3.2.1.26
   H2O + Melitose => D-Fructose + Melibiose  (cytosol)
   Genes: REF_Streptococcus_lutetiensis_RAST.CDS.1497_mRNA and REF_Streptococcus_lutetiensis_RAST.CDS.1497
   KEGG R02410, R06100; MetaNetX MNXR139103

Genes: REF_Streptococcus_lutetiensis_RAST.CDS.720, REF_Streptococcus_lutetiensis_RAST.CDS.720_mRNA, REF_Streptococcus_lutetiensis_RAST.CDS.186, REF_Streptococcus_lutetiensis_RAST.CDS.186_mRNA, REF_Streptococcus_lutetiensis_RAST.CDS.1497_mRNA, REF_Streptococcus_lutetiensis_RAST.CDS.1497, REF_Streptococcus_lutetiensis_RAST.CDS.1419, REF_Streptococcus_lutetiensis_RAST.CDS.155_mRNA, REF_Streptococcus_lutetiensis_RAST.CDS.155, REF_Streptococcus_lutetiensis_RAST.CDS.1419_mRNA, REF_Streptococcus_lutetiensis_RAST.CDS.174_mRNA, REF_Streptococcus_lutetiensis_RAST.CDS.174, REF_Streptococcus_lutetiensis_RAST.CDS.195_mRNA, REF_Streptococcus_lutetiensis_RAST.CDS.680, REF_Streptococcus_lutetiensis_RAST.CDS.680_mRNA, REF_Streptococcus_lutetiensis_RAST.CDS.195, REF_Streptococcus_lutetiensis_RAST.CDS.175, REF_Streptococcus_lutetiensis_RAST.CDS.175_mRNA, REF_Streptococcus_lutetiensis_RAST.CDS.172, REF_Streptococcus_lutetiensis_RAST.CDS.172_mRNA, REF_Streptococcus_lutetiensis_RAST.CDS.173, REF_Streptococcus_lutetiensis_RAST.CDS.173_mRNA, REF_Streptococcus_lutetiensis_RAST.CDS.181, REF_Streptococcus_lutetiensis_RAST.CDS.180, REF_Streptococcus_lutetiensis_RAST.CDS.194, REF_Streptococcus_lutetiensis_RAST.CDS.194_mRNA, REF_Streptococcus_lutetiensis_RAST.CDS.341_mRNA, REF_Streptococcus_lutetiensis_RAST.CDS.341, REF_Streptococcus_lutetiensis_RAST.CDS.182, REF_Streptococcus_lutetiensis_RAST.CDS.182_mRNA, REF_Streptococcus_lutetiensis_RAST.CDS.178_mRNA, REF_Streptococcus_lutetiensis_RAST.CDS.178, REF_Streptococcus_lutetiensis_RAST.CDS.193, REF_Streptococcus_lutetiensis_RAST.CDS.193_mRNA, REF_Streptococcus_lutetiensis_RAST.CDS.133, REF_Streptococcus_lutetiensis_RAST.CDS.133_mRNA

Subsystem: Galactose metabolism